Lactobacillus sanfranciscensis TMW 1.1304 (Tjmoutinho/Lactobacillus): Exchange and demand reactions
Organism: Fructilactobacillus sanfranciscensis TMW 1.1304
78 reactions.

Boundary reactions, extracellular, both ways: H+; L-methionine R-oxide; Pb; Glycine; L-alanylglycine; ala-L-Thr-L; ala-L-glu-L; Cd2+; H2O; L-Glutamate; Na+; Cu2+; Cys-Gly; NH3; L-Arginine; Ornithine; Gly-Met; L-Methionine; Zn2+; ala-L-asp-L; Gly-Phe; D-Serine; L-Serine; Xylose; D-Methionine; Gly-Cys; XAN; Gly-Gln; Allantoin; Riboflavin; D-Alanine; Cytosine; Mg; Thiamin; L-Lysine; Gly-Tyr; fe3; Mn2+; L-Methionine S-oxide; Hg2+; Ala-Leu; gly-asp-L; HYXN; gly-pro-L; Gly-Leu; O2; gly-glu-L; Ala-Gln; Uracil; met-L-ala-L; gly-asn-L; K+; Ala-His; CO2; Maltohexaose; L-Valine; Sulfate; Folate; Triphosphate; D-Glucosamine phosphate; CoA; N2; dATP; Ca2+; GTP; Co2+; L-Tryptophan; Heme; NADP; Cl-; 4-Hydroxybenzoate; Cobinamide; dGTP; Spermidine; L-Isoleucine; Menaquinone 7; TTP.

Boundary reactions, cytosol, both ways: Biomass.